Cardiolipin Biosynthesis CL(i-12:0/15:0/i-17:0/a-25:0) (SMP0679815)

Organism: Rattus norvegicus
Category: Metabolite Pathway / Metabolic
Propagated by homology from SMP0232556

Description:
Cardiolipin (CL) is an important component of the inner mitochondrial membrane where it constitutes about 20% of the total lipid composition. It is essential for the optimal function of numerous enzymes that are involved in mitochondrial energy metabolism (Wikipedia). Cardiolipin biosynthesis occurs mainly in the mitochondria, but there also exists an alternative synthesis route for CDP-diacylglycerol that takes place in the endoplasmic reticulum. This second route may supplement this pathway. All membrane-localized enzymes are coloured dark green in the image. First, dihydroxyacetone phosphate (or glycerone phosphate) from glycolysis is used by the cytosolic enzyme glycerol-3-phosphate dehydrogenase [NAD(+)] to synthesize sn-glycerol 3-phosphate. Second, the mitochondrial outer membrane enzyme glycerol-3-phosphate acyltransferase esterifies an acyl-group to the sn-1 position of sn-glycerol 3-phosphate to form 1-acyl-sn-glycerol 3-phosphate (lysophosphatidic acid or LPA). Third, the enzyme 1-acyl-sn-glycerol-3-phosphate acyltransferase converts LPA into phosphatidic acid (PA or 1,2-diacyl-sn-glycerol 3-phosphate) by esterifying an acyl-group to the sn-2 position of the glycerol backbone. PA is then transferred to the inner mitochondrial membrane to continue cardiolipin synthesis. Fourth, magnesium-dependent phosphatidate cytidylyltransferase catalyzes the conversion of PA into CDP-diacylglycerol. Fifth, CDP-diacylglycerol--glycerol-3-phosphate 3-phosphatidyltransferase synthesizes phosphatidylglycerophosphate (PGP). Sixth, phosphatidylglycerophosphatase and protein-tyrosine phosphatase dephosphorylates PGP to form phosphatidylglycerol (PG). Last, cardiolipin synthase catalyzes the synthesis of cardiolipin by transferring a phosphatidyl group from a second CDP-diacylglycerol to PG. It requires a divalent metal cation cofactor.

References:
PMID 15057822, PMID 22673903, PMID 15489334, PMID 15632090